Peptidoglycan biosynthesis in Paraprevotella clara
Subsystem of 454154.0 (lanl/friendlyNets), a genome-scale metabolic model of Paraprevotella clara. It holds 6 reactions and 4 genes.
The model file names no subsystems; reactions are grouped by the subsystem or pathway that their identifiers have in BiGG, VMH, KEGG or MetaCyc, so a group may be only a fragment of its pathway.

- Ala-Ala + UDP-N-acetylmuramoyl-L-alanyl-gamma-D-glutamyl-L-lysine + ATP => ADP + Phosphate + H+ + UDPMurAc(oyl-L-Ala-D-gamma-Glu-L-Lys-D-Ala-D-Ala) in the cytosol. UDP-N-acetylmuramoyl-L-alanyl-D-glutamyl-L-lysine:alanyl-D-alanine (EC 6.3.2.10), encoded by WP_118147848.1.
- Undecaprenylphosphate + UDPMurAc(oyl-L-Ala-D-gamma-Glu-L-Lys-D-Ala-D-Ala) <=> MurAc(oyl-L-Ala-D-gamma-Glu-L-Lys-D-Ala-D-Ala)-diphospho- undecaprenol + UMP in the cytosol. UDPMurAc(oyl-L-Ala-D-gamma-Glu-L-Lys-D-Ala-D-Ala):undecaprenyl-phosphate phospho-N-acetylmuramoyl-pentapeptide-transferase (EC 2.7.8.13), encoded by WP_021980130.1.
- UDP-N-acetylmuramoyl-L-alanyl-D-glutamyl-6-carboxy-L-lysyl-D-alanyl- D-alanine + Undecaprenylphosphate <=> UMP + Undecaprenyl-diphospho-N-acetylmuramoyl-L-alanyl-D-glutamyl-meso-2-6-diaminopimeloyl-D-alanyl-D-alanine in the cytosol. UDP-N-acetylmuramoyl-L-alanyl-gamma-D-glutamyl-meso-2,6-diaminopimeloyl-D-alanyl-D-alanine:undecaprenyl-phosphate phospho-N-acetylmuramoyl-pentapeptide-transferase (EC 2.7.8.13), encoded by WP_021980130.1.
- UDP-N-acetylglucosamine + Undecaprenyl-diphospho-N-acetylmuramoyl-L-alanyl-D-glutamyl-meso-2-6-diaminopimeloyl-D-alanyl-D-alanine <=> UDP + Undecaprenyl-diphospho-N-acetylmuramoyl--N-acetylglucosamine-L-ala-D-glu-meso-2-6-diaminopimeloyl-D-ala-D-ala in the cytosol. UDP-N-acetyl-D-glucosamine:undecaprenyl-diphospho-N-acetylmuramoyl-L-alanyl-gamma-D-glutamyl-meso-2,6-diaminopimeloyl-D-alanyl-D-alanine 4-beta-N-acetylglucosaminlytransferase (EC 2.4.1.227), encoded by WP_008617044.1.
- UDP-N-acetylglucosamine + MurAc(oyl-L-Ala-D-gamma-Glu-L-Lys-D-Ala-D-Ala)-diphospho- undecaprenol <=> Undecaprenyl-diphospho-N-acetylmuramoyl-(N-acetylglucosamine)-L-alanyl-gamma-D-glutamyl-L-lysyl-D-alanyl-D-alanine + UDP in the cytosol. UDP-N-acetyl-D-glucosamine:N-acetyl-alpha-D-muramyl(oyl-L-Ala-gamma-D-Glu-L-Lys-D-Ala-D-Ala)-diphosphoundecaprenol 4-beta-N-acetylglucosaminlytransferase (EC 2.4.1.227), encoded by WP_008617044.1.
- Bactoprenyl diphosphate + H2O => Phosphate + 2 H+ + Undecaprenylphosphate in the cytosol. Undecaprenyl-diphosphate phosphohydrolase (EC 3.6.1.27), encoded by WP_118146998.1.

Genes: WP_008617044.1, WP_021980130.1, WP_118147848.1, WP_118146998.1